Pseudomonas_aeruginosa_F22031_SEED_model (liaochen1988/Source_code_for_Pseudomonas_Metabolomics_Paper): Phenylalanine, tyrosine and tryptophan biosynthesis
Organism: Pseudomonas aeruginosa
20 reactions and 27 genes.
The model file names no subsystems; reactions are grouped by the subsystem or pathway that their identifiers have in BiGG, VMH, KEGG or MetaCyc, so a group may be only a fragment of its pathway.

reaction | equation | compartment | EC | gene rule | PMID
ATP:shikimate 3-phosphotransferase | ATP + Shikimate ⇌ ADP + H+ + 3-phosphoshikimate | cytosol_0 | 2.7.1.71 | fig|287.6613.peg.5641 | -
Phosphoenolpyruvate 3 phosphoshikimate 5 O 1 carboxyvinyl transferase | Phosphoenolpyruvate + 3-phosphoshikimate → Phosphate + 5-O--1-Carboxyvinyl-3-phosphoshikimate | cytosol_0 | 2.5.1.19 | unknown gene | -
5 O 1 Carboxyvinyl 3 phosphoshikimate phosphate lyase chorismate forming | 5-O--1-Carboxyvinyl-3-phosphoshikimate → Phosphate + Chorismate | cytosol_0 | 4.2.3.5 | fig|287.6613.peg.3608 | -
Chorismate pyruvate-lyase (amino-accepting) | L-Glutamine + Chorismate → Pyruvate + L-Glutamate + H+ + Anthranilate | cytosol_0 | 4.1.3.27 | (fig|287.6613.peg.672 and fig|287.6613.peg.647) or fig|287.6613.peg.4639 | -
N 5 Phospho D ribosylanthranilate pyrophosphate phosphoribosyl transferase | Anthranilate + PRPP → PPi + H+ + N-5-phosphoribosyl-anthranilate | cytosol_0 | 2.4.2.18 | fig|287.6613.peg.673 | -
N-(5-Phospho-beta-D-ribosyl)anthranilate ketol-isomerase | N-5-phosphoribosyl-anthranilate ⇌ 1-(2-carboxyphenylamino)-1-deoxyribulose 5-phosphate | cytosol_0 | 5.3.1.24 | fig|287.6613.peg.1983 | -
1 2 Carboxyphenylamino 1 deoxy D ribulose 5 phosphate carboxy lyasecyclizing | H+ + 1-(2-carboxyphenylamino)-1-deoxyribulose 5-phosphate → H2O + CO2 + Indoleglycerol phosphate | cytosol_0 | 4.1.1.48 | fig|287.6613.peg.674 | -
1S 2R 1 C indol 3 ylglycerol 3 phosphate D glyceraldehyde 3 phosphate lyase | Indoleglycerol phosphate ⇌ Glyceraldehyde3-phosphate + indol | cytosol_0 | 4.1.2.8, 4.2.1.20 | (fig|287.6613.peg.36 and fig|287.6613.peg.37) or fig|287.6613.peg.5859 | -
L serine hydro lyase adding indole L tryptophan forming | L-Serine + indol → H2O + L-Tryptophan | cytosol_0 | 4.2.1.122, 4.2.1.20 | (fig|287.6613.peg.37 and fig|287.6613.peg.36) or fig|287.6613.peg.5859 | -
Chorismate pyruvatemutase | Chorismate → Prephenate | cytosol_0 | 5.4.99.5 | fig|287.6613.peg.5798 | -
Prephenate:NAD+ oxidoreductase(decarboxylating) | NAD + Prephenate → NADH + CO2 + p-hydroxyphenylpyruvate | cytosol_0 | 1.3.1.12 | fig|287.6613.peg.1940 | -
Prephenate:NADP+ oxidoreductase(decarboxylating) | NADP + Prephenate → NADPH + CO2 + p-hydroxyphenylpyruvate | cytosol_0 | 1.3.1.13 | fig|287.6613.peg.1940 | -
prephenate hydro lyase decarboxylating phenylpyruvate forming | H+ + Prephenate → H2O + CO2 + Phenylpyruvate | cytosol_0 | 4.2.1.51, 4.2.1.91 | fig|287.6613.peg.1938 or fig|287.6613.peg.1610 | -
L arogenate 2 oxoglutarate aminotransferase | Oxaloacetate + Pretyrosine ⇌ L-Aspartate + Prephenate | cytosol_0 | 2.6.1.57, 2.6.1.78 | fig|287.6613.peg.1957 or fig|287.6613.peg.2694 or fig|287.6613.peg.1939 or fig|287.6613.peg.4470 | -
chorismate pyruvate lyase amino accepting anthranilate forming | NH3 + Chorismate → H2O + Pyruvate + H+ + Anthranilate | cytosol_0 | 4.1.3.27 | (fig|287.6613.peg.672 and fig|287.6613.peg.647) or fig|287.6613.peg.4639 | -
Shikimate NADP 3 oxidoreductase | NADP + Shikimate ⇌ NADPH + H+ + 3-Dehydroshikimate | cytosol_0 | 1.1.1.25, 1.1.1.282 | fig|287.6613.peg.25 or fig|287.6613.peg.261 | -
L arogenate hydro lyase decarboxylating L phenylalanine forming | H+ + Pretyrosine → H2O + CO2 + L-Phenylalanine | cytosol_0 | 4.2.1.51, 4.2.1.91 | fig|287.6613.peg.1610 | -
Phosphoenolpyruvate D erythrose 4 phosphate C 1 carboxyvinyltransferase phosphate hydrolysing 2 carboxy 2 oxoethyl forming | H2O + Phosphoenolpyruvate + D-Erythrose4-phosphate → Phosphate + DAHP | cytosol_0 | 2.5.1.54, 4.1.2.15 | unknown gene and fig|287.6613.peg.2269 and (fig|287.6613.peg.3537 or fig|287.6613.peg.2165) | -
2 Dehydro 3 deoxy D arabino heptonate 7 phosphate phosphate lyase cyclyzing | DAHP → Phosphate + 5-Dehydroquinate | cytosol_0 | 4.2.3.4 | fig|287.6613.peg.5640 | -
3-Dehydroquinate hydro-lyase | 5-Dehydroquinate → H2O + 3-Dehydroshikimate | cytosol_0 | 4.2.1.10 | fig|287.6613.peg.262 or fig|287.6613.peg.5437 | -

Genes: fig|287.6613.peg.36, fig|287.6613.peg.37, fig|287.6613.peg.5859, fig|287.6613.peg.5641, fig|287.6613.peg.1940, fig|287.6613.peg.5640, fig|287.6613.peg.672, fig|287.6613.peg.647, fig|287.6613.peg.4639, fig|287.6613.peg.5798, fig|287.6613.peg.25, fig|287.6613.peg.261, fig|287.6613.peg.1938, fig|287.6613.peg.1610, fig|287.6613.peg.3608, fig|287.6613.peg.1957, fig|287.6613.peg.2694, fig|287.6613.peg.1939, fig|287.6613.peg.4470, fig|287.6613.peg.1983, fig|287.6613.peg.673, fig|287.6613.peg.262, fig|287.6613.peg.5437, fig|287.6613.peg.2269, fig|287.6613.peg.3537, fig|287.6613.peg.2165, fig|287.6613.peg.674